AGORA2 Cutibacterium acnes 6609: Xenobiotics metabolism
Organism: Cutibacterium acnes 6609
34 reactions and 27 genes.

1. alcophosphamide:NAD+ oxidoreductase (APOR)
   Aldophosphamide + H+ + NADH <=> Alcophosphamide + NAD+  (cytosol)
   Genes: TIB1ST10_RS10245 or WP_002520084.1 or TIB1ST10_RS05420 or WP_014598776.1 or TIB1ST10_RS02760 or WP_002521768.1 or TIB1ST10_RS00125

2. 2-carboxybenzaldehyde dehydrogenase (CBZALDDH)
   H2O + NAD+ + o-Formylbenzoic acid <=> 2 H+ + NADH + Phthalate  (cytosol)
   Genes: WP_011183651.1 or TIB1ST10_RS01635

3. 2-Hydroxy-6-oxo-6-(2-carboxyphenyl)-hexa-2,4-dienoate hydrolase (HOHDNTH)
   2-Hydroxy-6-oxo-6-(2-carboxyphenyl)-hexa-2,4-dienoate + H2O <=> H+ + 2-Oxopent-4-enoate + Phthalate  (cytosol)
   Genes: TIB1ST10_RS02135

4. 2-Hydroxy-6-oxo-(2-aminophenyl)-hexa-2,4-dienoate benzoylhydrolase (HOAPHDBH)
   2-Hydroxy-6-oxo-(2-aminophenyl)-hexa-2,4-dienoate + H2O <=> anthranilate + H+ + 2-Oxopent-4-enoate  (cytosol)
   Genes: TIB1ST10_RS02135

5. 2-Hydroxy-6-oxo-octa-2,4-dienoate acylhydrolase (HOODAH)
   2-Hydroxy-6-oxo-octa-2,4-dienoate + H2O <=> H+ + 2-Oxopent-4-enoate + Propionate  (cytosol)
   Genes: TIB1ST10_RS02135

6. Acetyl-CoA:chloramphenicol O3-acetyltransferase (CHLAT)
   Acetyl-CoA + Chloramphenicol <=> Chloramphenicol 3-acetate + CoA  (cytosol)
   Genes: TIB1ST10_RS06155

7. cis-3-Chloro-2-propene-1-ol:NAD+ oxidoreductase (CLPOR)
   cis-3-Chloro-2-propene-1-ol + NAD+ <=> cis-3-Chloroallyl aldehyde + H+ + NADH  (cytosol)
   Genes: WP_002521768.1 or TIB1ST10_RS00125 or WP_002520084.1 or TIB1ST10_RS10245 or TIB1ST10_RS02760 or WP_014598776.1 or TIB1ST10_RS05420

8. Cyromazine hydrolase (CMZNH)
   Cyclopropylmelamine + H2O + H+ <=> N-Cyclopropylammeline + Ammonium  (cytosol)
   Genes: TIB1ST10_RS09825

9. N-Cyclopropylammeline Hydrolase (CPAMLNH)
   N-Cyclopropylammeline + H2O + H+ <=> N-Cyclopropylammelide + Ammonium  (cytosol)
   Genes: TIB1ST10_RS09825

10. N-Cyclopropylammelide Hydrolase (CPALDH)
   N-Cyclopropylammelide + H2O + H+ <=> Cyanuric acid + Cyclopropylamine  (cytosol)
   Genes: TIB1ST10_RS09825

11. Dichloromethane chloride-lyase (chloride-hydrolysing) (DCMTHCL)
   Dichloromethane + H2O <=> 2 Hydrochloric Acid + formaldehyde  (cytosol)
   Genes: TIB1ST10_RS00965

12. formaldehyde:NAD+ oxidoreductase (mycothiol-formylating) (FALDOR)
   formaldehyde + Mycothiol + NAD+ <=> H+ + NADH + S-Formylmycothiol  (cytosol)
   Genes: TIB1ST10_RS01635 or WP_011183651.1

13. 5-deoxy-5-fluorocytidine aminohydrolase (DOFCAH)
   5-Deoxy-5-fluorocytidine + H2O + H+ <=> 5-Deoxy-5-fluorouridine + Ammonium  (cytosol)
   Genes: TIB1ST10_RS08835

14. 2,6-dioxo-6-phenylhexanoate:NADP+ delta2-oxidoreductase (DOPHOR)
   2,6-Dioxo-6-phenylhexanoate + NADP+ <=> 2,6-Dioxo-6-phenylhexa-3-enoate + H+ + NADPH  (cytosol)
   Genes: TIB1ST10_RS06095

15. 5-fluorouridine monophosphate:diphosphate phospho-alpha-D-ribosyl-transferase (FUMNPRT)
   5-Fluorouracil + H+ + 5-Phospho-alpha-D-ribose 1-diphosphate <=> 5-Fluorouridine monophosphate + Diphosphate  (cytosol)
   Genes: WP_002521494.1 or WP_002515373.1 or TIB1ST10_RS09940

16. ATP:guanidinoethyyl-methyl-phosphate phosphotransferase (GEMPPT)
   ATP + Guanidinoethyl methyl phosphate <=> ADP + H+ + N-Phosphoguanidinoethyl methyl phosphate  (cytosol)
   Genes: TIB1ST10_RS01755

17. 3-(hydroxyamino)phenol hydroxymutase (HAPHM)
   3-Hydroxyaminophenol <=> Aminohydroquinone  (cytosol)
   Genes: WP_002515787.1

18. Trichloroethanol:NAD+ Oxidoreductase (HMR_7038), EC 1.1.1.1
   Chloral Hydrate + H+ + NADH => Trichloroethanol + H2O + NAD+  (cytosol)
   Genes: WP_002520084.1 or TIB1ST10_RS10245 or WP_014598776.1 or TIB1ST10_RS02760 or TIB1ST10_RS05420 or WP_002521768.1 or TIB1ST10_RS00125
   KEGG R07105

19. 4-Hydroxymethylsalicylaldehyde: NAD+ Oxidoreductase (HMSALDOR)
   2-Hydroxy-4-hydroxymethyl-benzaldehyde + H2O + NAD+ <=> 4-Hydroxymethylsalicylate + 2 H+ + NADH  (cytosol)
   Genes: TIB1ST10_RS01635 or WP_011183651.1

20. 1-Hydroxy-2-naphthaldehyde: NAD+ Oxidoreductase (HNALDOR)
   1-Hydroxy-2-naphthaldehyde + H2O + NAD+ <=> 1-Hydroxy-2-naphthoate + 2 H+ + NADH  (cytosol)
   Genes: TIB1ST10_RS01635 or WP_011183651.1

21. 4-hydroxy-5-phenyltetrahydro-1,3-oxazin-2-one:NAD+ oxidoreductase (HPTHOOR)
   4-Hydroxy-5-phenyltetrahydro-1,3-oxazin-2-one + NAD+ <=> 5-Phenyl-1,3-oxazinane-2,4-dione + H+ + NADH  (cytosol)
   Genes: TIB1ST10_RS10245 or WP_002520084.1 or TIB1ST10_RS02760 or WP_014598776.1 or TIB1ST10_RS05420 or WP_002521768.1 or TIB1ST10_RS00125

22. 4-Isopropenyl-2-oxy-cyclohexanecarboxyl-CoA Hydrolase (IPOCHCCOAH)
   4-Isopropenyl-2-ketocyclohexane-1-carboxyl-CoA + H2O <=> 3-Isopropenylpimelyl-CoA + H+  (cytosol)
   Genes: TIB1ST10_RS02135

23. ATP:5-methyldeoxycytidine-5-phosphate phosphotransferase (MDOCPPT)
   ATP + Deoxy-5-methylcytidylate <=> 5-Methyldeoxycytidine diphosphate + ADP  (cytosol)
   Genes: WP_002519292.1

24. 3-Methylsalicylaldehyde: NAD+ Oxidoreductase (MSALDOR)
   H2O + 2-Hydroxy-3-methylbenzaldehyde + NAD+ <=> 3-Methylsalicylate + 2 H+ + NADH  (cytosol)
   Genes: WP_011183651.1 or TIB1ST10_RS01635

25. 1-Naphthaldehyde: NAD+ Oxidoreductase (NPTHALDOR)
   1-Naphthaldehyde + H2O + NAD+ <=> alpha-Naphthoic acid + 2 H+ + NADH  (cytosol)
   Genes: TIB1ST10_RS01635 or WP_011183651.1

26. 2-Naphthaldehyde: NAD+ Oxidoreductase (NPTHLTOR)
   2-Naphthaldehyde + H2O + NAD+ <=> beta-Naphthoic acid + 2 H+ + NADH  (cytosol)
   Genes: WP_011183651.1 or TIB1ST10_RS01635

27. 6-oxocyclohex-1-ene-1-carbonyl-CoA hydrolase (decyclizing) (OCHCCOAH)
   6-Ketoxycyclohex-1-ene-1-carboxyl-CoA + 2 H2O <=> 3-Hydroxypimelyl-CoA + H+  (cytosol)
   Genes: TIB1ST10_RS02135

28. 6-Oxo-2-hydroxy-7-(4-chlorophenyl)-3,8,8-trichloroocta-2E,4E,7E-trienoate hydrolase (OHTCOTH)
   6-Oxo-2-hydroxy-7-(4-chlorophenyl)-3,8,8-trichloroocta-2E,4E,7E- trienoate + H2O <=> 2-(4-Chlorophenyl)-3,3-dichloropropenoate + H+ + 2-Hydroxy-3-chloropenta-2,4-dienoate  (cytosol)
   Genes: TIB1ST10_RS02135

29. Pentanamide amidohydrolase (PENTAMH)
   H2O + Pentanamide <=> Valeric Acid + Ammonium  (cytosol)
   Genes: WP_002519980.1 or WP_002513006.1

30. 2-phenyl-1,3-propanediol monocarbamate:NAD+ oxidoreductase (PPDMCOR)
   2-Phenyl-1,3-propanediol monocarbamate + NAD+ <=> 3-Carbamoyl-2-phenylpropionaldehyde + H+ + NADH  (cytosol)
   Genes: TIB1ST10_RS00125 or WP_002521768.1 or WP_014598776.1 or TIB1ST10_RS05420 or TIB1ST10_RS02760 or TIB1ST10_RS10245 or WP_002520084.1

31. Styrene-oxide isomerase (SOI)
   Styrene oxide <=> phenylacetaldehyde  (cytosol)
   Genes: WP_009640376.1

32. trans-3-Chloro-2-propene-1-ol:NAD+ oxidoreductase (TCLPOR)
   NAD+ + trans-3-Chloro-2-propene-1-ol <=> H+ + NADH + trans-3-Chloroallyl aldehyde  (cytosol)
   Genes: WP_002520084.1 or TIB1ST10_RS10245 or TIB1ST10_RS02760 or WP_014598776.1 or TIB1ST10_RS05420 or WP_002521768.1 or TIB1ST10_RS00125

33. 6-thioinosine 5-monophosphate:NAD+ oxidoreductase (TIMNPOR)
   6-Thioinosine 5-monophosphate + H2O + NAD+ <=> 6-Thioxanthine 5-monophosphate + H+ + NADH  (cytosol)
   Genes: WP_002522101.1

34. ATP:viomycin O-phosphotransferase (VMCNPT)
   ATP + Viomycin <=> ADP + H+ + O-Phosphoviomycin  (cytosol)
   Genes: WP_002522165.1 or WP_002515033.1